AGORA2 Mycobacterium abscessus 5S 0421: Histidine metabolism
Organism: Mycobacterium abscessus 5S 0421
13 reactions and 22 genes.
Reactions are grouped by the subsystem they have in other AGORA2 strains.

1. ATP phosphoribosyltransferase, EC 2.4.2.17
   ATP + 5-Phospho-alpha-D-ribose 1-diphosphate -> Diphosphate + 1-(5-Phosphoribosyl)-ATP  (cytoplasm)
   Genes: 1001729.3.1228_1.peg

2. phosphoribosyl-ATP pyrophosphatase, EC 3.6.1.31
   Water + 1-(5-Phosphoribosyl)-ATP -> proton + Diphosphate + 1-(5-Phosphoribosyl)-AMP  (cytoplasm)
   Genes: 1001729.3.1227_4.peg

3. phosphoribosyl-AMP cyclohydrolase, EC 3.5.4.19
   Water + 1-(5-Phosphoribosyl)-AMP -> 1-(5-Phosphoribosyl)-5-[(5-phosphoribosylamino)methylideneamino]imidazole-4-carboxamide  (cytoplasm)
   Genes: 1001729.3.1793_5.peg

4. 1-(5-phosphoribosyl)-5-[(5-phosphoribosylamino)methylideneamino)imidazole-4-carboxamide isomerase, EC 5.3.1.16
   1-(5-Phosphoribosyl)-5-[(5-phosphoribosylamino)methylideneamino]imidazole-4-carboxamide <-> 5-[(5-phospho-1-deoxyribulos-1-ylamino)methylideneamino]-1-(5-phosphoribosyl)imidazole-4-carboxamide  (cytoplasm)
   Genes: 1001729.3.1796_6.peg

5. Imidazole-glycerol-3-phosphate synthase, EC 2.4.2.-
   L-glutamine + 5-[(5-phospho-1-deoxyribulos-1-ylamino)methylideneamino]-1-(5-phosphoribosyl)imidazole-4-carboxamide -> 5-Amino-1-(5-Phospho-D-ribosyl)imidazole-4-carboxamide + D-erythro-1-(Imidazol-4-yl)glycerol 3-phosphate + L-glutamate + proton  (cytoplasm)
   Genes: 1001729.3.1797_7.peg

6. imidazoleglycerol-phosphate dehydratase, EC 4.2.1.19
   D-erythro-1-(Imidazol-4-yl)glycerol 3-phosphate -> Water + 3-(Imidazol-4-yl)-2-oxopropyl phosphate  (cytoplasm)
   Genes: 1001729.3.1798_8.peg

7. Histidinol-phosphate aminotransferase (EC 2.6.1.9)
   2-Oxoglutarate + L-Histidinol phosphate <-> L-glutamate + 3-(Imidazol-4-yl)-2-oxopropyl phosphate  (cytoplasm)
   Genes: 1001729.3.1799_9.peg

8. histidinol-phosphatase, EC 3.1.3.15
   Water + L-Histidinol phosphate -> L-Histidinol + hydrogenphosphate  (cytoplasm)
   Genes: 1001729.3.1795_12.peg or 1001729.3.3011_12.peg

9. histidinol dehydrogenase, EC 1.1.1.23
   Water + L-Histidinol + 2 Nicotinamide adenine dinucleotide -> 3 proton + L-histidine + 2 Nicotinamide adenine dinucleotide - reduced  (cytoplasm)
   Genes: 1001729.3.1800_15.peg

10. L-histidinol:NAD+ oxidoreductase
   L-Histidinol + Nicotinamide adenine dinucleotide <-> proton + L-Histidinal + Nicotinamide adenine dinucleotide - reduced  (cytoplasm)
   Genes: HK04_RS16655

11. L-histidinal:NAD+ oxidoreductase
   Water + L-Histidinal + Nicotinamide adenine dinucleotide -> 2 proton + L-histidine + Nicotinamide adenine dinucleotide - reduced  (cytoplasm)
   Genes: HK04_RS16655

12. Imidazole Acetaldeyde Dehydrogenase, EC 1.2.1.3
   Water + imidazole-4-acetaldehyde + Nicotinamide adenine dinucleotide -> 2 proton + imidazol-4-ylacetate + Nicotinamide adenine dinucleotide - reduced  (cytoplasm)
   Genes: HK04_RS05455 or HK04_RS05755 or HK04_RS24865 or HK04_RS07295 or HK04_RS00080 or HK04_RS24275 or HK04_RS23280 or HK04_RS15490 or HK04_RS16075 or HK04_RS05165

13. iad[c] amidohydrolase, EC 3.5.1.4
   Water + Indole-3-acetamide -> indole-3-acetate + Ammonium  (cytoplasm)
   Genes: HK04_RS15945

Genes: 1001729.3.1228_1.peg, 1001729.3.1800_15.peg, HK04_RS16655, 1001729.3.1795_12.peg, 1001729.3.3011_12.peg, 1001729.3.1799_9.peg, 1001729.3.1797_7.peg, 1001729.3.1798_8.peg, HK04_RS05455, HK04_RS05755, HK04_RS24865, HK04_RS07295, HK04_RS00080, HK04_RS24275, HK04_RS23280, HK04_RS15490, HK04_RS16075, HK04_RS05165, HK04_RS15945, 1001729.3.1793_5.peg, 1001729.3.1227_4.peg, 1001729.3.1796_6.peg